One subsystem of AGORA2 Aeromonas hydrophila SNUFPC A8, a genome-scale metabolic model of Aeromonas hydrophila SNUFPC A8, version 2.01: 3 reactions and 6 genes.

reaction | equation | compartment | EC | gene rule | PMID
galactarate dehydratase | D-Galactarate → 5-Dehydro-4-deoxy-D-glucarate + H2O | cytosol | 4.2.1.42 | WP_026080406.1 or WP_017410380.1 or AH8_RS0116755 or AH8_RS0116770 | -
5-Dehydro-4-deoxy-D-glucarate hydro-lyase (decarboxylating), irreversible | 5-Dehydro-4-deoxy-D-glucarate + H+ → 2,5-Dioxopentanoate + CO2 + H2O | cytosol | - | WP_017409730.1 | -
L-Gulono-1,4-lactone lactonohydrolase | L-gulono-1,4-lactone + H2O ⇌ L-gulonate + H+ | cytosol | - | WP_011704614.1 | -

Subsystem: Ascorbate and aldarate metabolism